Organism: Bos taurus
Category: Metabolic

## Description
A triglyceride (TG, triacylglycerol, TAG, or triacylglyceride) is an ester derived from glycerol and three fatty acids. Triglycerides are the main constituents of body fat in humans and other animals, as well as vegetable fat. They are also present in the blood to enable the bidirectional transference of adipose fat and blood glucose from the liver, and are a major component of human skin oils (Wikipedia). De novo biosynthesis of triglycerides is also known as the phosphatidic acid pathway, and it is mainly associated with the liver and adipose tissue. All membrane-localized enzymes are coloured dark green in the image. First, dihydroxyacetone phosphate (or glycerone phosphate) from glycolysis is used by the cytosolic enzyme glycerol-3-phosphate dehydrogenase [NAD(+)] to synthesize sn-glycerol 3-phosphate. Second, the mitochondrial outer membrane enzyme glycerol-3-phosphate acyltransferase esterifies an acyl-group to the sn-1 position of sn-glycerol 3-phosphate to form 1-acyl-sn-glycerol 3-phosphate (lysophosphatidic acid or LPA). The next three steps are localized to the endoplasmic reticulum membrane. The enzyme 1-acyl-sn-glycerol-3-phosphate acyltransferase converts LPA into phosphatidic acid (1,2-diacyl-sn-glycerol 3-phosphate) by esterifying an acyl-group to the sn-2 position of the glycerol backbone. Next, magnesium-dependent phosphatidate phosphatase catalyzes the conversion of phosphatidic acid into diacylglycerol. Last, the enzyme diacylglycerol O-acyltransferase synthesizes triacylglycerol from diacylglycerol and a fatty acyl-CoA.

## Reactions
1. NADH + Dihydroxyacetone phosphate + Hydrogen Ion => NAD + Glycerol 3-phosphate; catalysed by Glycerol-3-phosphate dehydrogenase [NAD(+)], cytoplasmic (GPD1)
2. Stearoyl-CoA + Glycerol 3-phosphate => Coenzyme A + LPA(18:0/0:0); catalysed by Dihydroxyacetone phosphate acyltransferase (GNPAT)
3. Transport: LPA(18:0/0:0) [Mitochondrial Outer Membrane] => LPA(18:0/0:0) [Endoplasmic Reticulum Membrane]
4. Stearoyl-CoA + LPA(18:0/0:0) => Coenzyme A + PA(18:0/18:0); catalysed by 1-acyl-sn-glycerol-3-phosphate acyltransferase alpha (AGPAT1)
5. Water + PA(18:0/18:0) => DG(18:0/18:0/0:0) + Phosphate; catalysed by Lipin 1 (LPIN1)
6. DG(18:0/18:0/0:0) + cis-Vaccenoyl-CoA => Coenzyme A + TG(18:0/18:0/18:1(11Z))[iso3]; catalysed by Diacylglycerol O-acyltransferase 1 (DGAT1)

## Linked pathways
Glycolysis via Dihydroxyacetone phosphate

## Proteins
Glycerol-3-phosphate dehydrogenase [NAD(+)], cytoplasmic (GPD1, Q5EA88); Dihydroxyacetone phosphate acyltransferase (GNPAT, A4IF87); Lipin 1 (LPIN1, E1BPE8); Diacylglycerol O-acyltransferase 1 (DGAT1, Q8MK44); 1-acyl-sn-glycerol-3-phosphate acyltransferase alpha (AGPAT1, Q95JH2)

## Metabolites
Coenzyme A; DG(18:0/18:0/0:0); Dihydroxyacetone phosphate; Glycerol 3-phosphate; Hydrogen Ion; LPA(18:0/0:0); NAD; NADH; PA(18:0/18:0); Phosphate; Stearoyl-CoA; TG(18:0/18:0/18:1(11Z))[iso3]; Water; cis-Vaccenoyl-CoA

Pathway: De Novo Triacylglycerol Biosynthesis TG(18:0/18:0/18:1(11Z)) (SMP0074548, PW075564)